One subsystem of SRR9274705.asm1 (Gibbons-Lab/2021_microbiome_course_data), a genome-scale metabolic model of an organism or community that the file does not name: 16 reactions and 6 genes.
The model file names no subsystems; reactions are grouped by the subsystem or pathway that their identifiers have in BiGG, VMH, KEGG or MetaCyc, so a group may be only a fragment of its pathway.

1. Ampicilin  transport out via proton antiport TtgABC system  cytoplasmexternal
   Ampicillin [cytosol] + H+ [periplasm] => Ampicillin [extracellular space] + H+ [cytosol]
   Genes: k141_21_6 or (k141_168_26 and k141_170_53 and k141_85_50)

2. Ampicilin  transport out via proton antiport TtgABC system  periplasmexternal
   Ampicillin [periplasm] + H+ [periplasm] => Ampicillin [extracellular space] + H+ [cytosol]
   Genes: k141_21_6 or (k141_168_26 and k141_170_53 and k141_85_50)

3. Chloramphenicol extrusion
   Chloramphenicol [cytosol] + H+ [periplasm] => Chloramphenicol [extracellular space] + H+ [cytosol]
   Genes: k141_21_6 or (k141_168_26 and k141_170_53 and k141_85_50)

4. Chloramphenicol extrusion via ABC system
   ATP [cytosol] + Chloramphenicol [cytosol] + H2O [cytosol] => ADP [cytosol] + Chloramphenicol [extracellular space] + H+ [cytosol] + Phosphate [cytosol]
   Genes: k141_159_14

5. Formaldehyde extrusion pump
   Formaldehyde [cytosol] + H+ [periplasm] => Formaldehyde [extracellular space] + H+ [cytosol]
   Genes: k141_168_26 and k141_170_53

6. Formaldehyde extrusion  pp
   Formaldehyde [cytosol] + H+ [periplasm] => Formaldehyde [periplasm] + H+ [cytosol]
   Genes: k141_158_47

7. Indole transport out via proton antiport  cytosolexternal
   H+ [periplasm] + Indole [cytosol] => H+ [cytosol] + Indole [extracellular space]
   Genes: k141_21_6 or (k141_168_26 and k141_170_53 and k141_85_50)

8. Indole transport out via proton antiport  periplasmexternal
   H+ [periplasm] + Indole [periplasm] => H+ [cytosol] + Indole [extracellular space]
   Genes: k141_21_6 or (k141_168_26 and k141_170_53 and k141_85_50)

9. M xylene  transport out via proton antiport  cytosolexternal
   H+ [periplasm] + M-Xylene [cytosol] => H+ [cytosol] + M-Xylene [extracellular space]
   Genes: k141_21_6 or (k141_168_26 and k141_170_53 and k141_85_50)

10. M xylene transport out via proton antiport  periplasmexternal
   H+ [periplasm] + M-Xylene [periplasm] => H+ [cytosol] + M-Xylene [extracellular space]
   Genes: k141_21_6 or (k141_168_26 and k141_170_53 and k141_85_50)

11. Phenylethanol extrusiont via ABC system
   ATP [cytosol] + H2O [cytosol] + Phenylethyl alcohol [cytosol] => ADP [cytosol] + H+ [cytosol] + Phenylethyl alcohol [extracellular space] + Phosphate [cytosol]
   Genes: k141_159_14

12. P xylene  transport out via proton antiport  cytosolexternal
   H+ [periplasm] + P-methyltoluene [cytosol] => H+ [cytosol] + P-methyltoluene [extracellular space]
   Genes: k141_21_6 or (k141_168_26 and k141_170_53 and k141_85_50)

13. P xylene transport out via proton antiport  periplasmexternal
   H+ [periplasm] + P-methyltoluene [periplasm] => H+ [cytosol] + P-methyltoluene [extracellular space]
   Genes: k141_21_6 or (k141_168_26 and k141_170_53 and k141_85_50)

14. Toluene  transport out via proton antiport  cytosolexternal
   H+ [periplasm] + Toluene [cytosol] => H+ [cytosol] + Toluene [extracellular space]
   Genes: k141_21_6 or (k141_168_26 and k141_170_53 and k141_85_50)

15. Toluene transport out via proton antiport  periplasmexternal
   H+ [periplasm] + Toluene [periplasm] => H+ [cytosol] + Toluene [extracellular space]
   Genes: k141_21_6 or (k141_168_26 and k141_170_53 and k141_85_50)

16. Tetracycline transport via TtgABC  system
   H+ [periplasm] + Tetracycline [cytosol] => H+ [cytosol] + Tetracycline [extracellular space]
   Genes: k141_21_6 or (k141_168_26 and k141_170_53 and k141_85_50)

Genes: k141_21_6, k141_168_26, k141_170_53, k141_85_50, k141_159_14, k141_158_47

Subsystem: Transport, solvent extrusion